# Cardiolipin Biosynthesis CL(8:0/14:0/16:0/a-17:0) (SMP0230196)

Organism: Homo sapiens
Category: Metabolite Pathway / Metabolic

## Description
Cardiolipin (CL) is an important component of the inner mitochondrial membrane where it constitutes about 20% of the total lipid composition. It is essential for the optimal function of numerous enzymes that are involved in mitochondrial energy metabolism (Wikipedia). Cardiolipin biosynthesis occurs mainly in the mitochondria, but there also exists an alternative synthesis route for CDP-diacylglycerol that takes place in the endoplasmic reticulum. This second route may supplement this pathway. All membrane-localized enzymes are coloured dark green in the image. First, dihydroxyacetone phosphate (or glycerone phosphate) from glycolysis is used by the cytosolic enzyme glycerol-3-phosphate dehydrogenase [NAD(+)] to synthesize sn-glycerol 3-phosphate. Second, the mitochondrial outer membrane enzyme glycerol-3-phosphate acyltransferase esterifies an acyl-group to the sn-1 position of sn-glycerol 3-phosphate to form 1-acyl-sn-glycerol 3-phosphate (lysophosphatidic acid or LPA). Third, the enzyme 1-acyl-sn-glycerol-3-phosphate acyltransferase converts LPA into phosphatidic acid (PA or 1,2-diacyl-sn-glycerol 3-phosphate) by esterifying an acyl-group to the sn-2 position of the glycerol backbone. PA is then transferred to the inner mitochondrial membrane to continue cardiolipin synthesis. Fourth, magnesium-dependent phosphatidate cytidylyltransferase catalyzes the conversion of PA into CDP-diacylglycerol. Fifth, CDP-diacylglycerol--glycerol-3-phosphate 3-phosphatidyltransferase synthesizes phosphatidylglycerophosphate (PGP). Sixth, phosphatidylglycerophosphatase and protein-tyrosine phosphatase dephosphorylates PGP to form phosphatidylglycerol (PG). Last, cardiolipin synthase catalyzes the synthesis of cardiolipin by transferring a phosphatidyl group from a second CDP-diacylglycerol to PG. It requires a divalent metal cation cofactor.

## Reactions among these elements
1. Dihydroxyacetone phosphate + NADH => Glycerol 3-phosphate + NAD; catalyst: Glycerol-3-phosphate dehydrogenase [NAD(+)], cytoplasmic (GPD1)
2. Octanoyl-CoA + Glycerol 3-phosphate => Coenzyme A + LysoPA(8:0/0:0); catalyst: Glycerol-3-phosphate acyltransferase (GPAM)
3. LysoPA(8:0/0:0) + Tetradecanoyl-CoA  => Coenzyme A + PA(8:0/14:0); catalyst: 1-Acyl-sn-glycerol-3-phosphate acyltransferase epsilon

## Proteins
Glycerol-3-phosphate dehydrogenase [NAD(+)], cytoplasmic (GPD1, P21695); 1-Acyl-sn-glycerol-3-phosphate acyltransferase epsilon (AGPAT5, Q9NUQ2); Phosphatidate cytidylyltransferase 2 (CDS2, O95674); CDP-diacylglycerol--glycerol-3-phosphate 3-phosphatidyltransferase, mitochondrial (PGS1, Q32NB8); Phosphatidylglycerophosphatase and protein-tyrosine phosphatase 1 (PTPMT1, Q8WUK0); Cardiolipin synthase (CRLS1, Q9UJA2); Glycerol-3-phosphate acyltransferase

## Genes in the diagram
GPAM

## Metabolites
Coenzyme A; Cytidine monophosphate; Cytidine triphosphate; Dihydroxyacetone phosphate; Glycerol 3-phosphate; Hydrogen Ion; LysoPA(8:0/0:0); NAD; NADH; Octanoyl-CoA; PA(8:0/14:0); PG(16:0/16:0); Phosphate; Pyrophosphate; Tetradecanoyl-CoA ; Water

## References
PMID 16678169, PMID 21173190, PMID 22409430, PMID 16460752, PMID 24549054, PMID 7772607, PMID 14702039, PMID 17974005